Cardiolipin Biosynthesis CL(i-12:0/a-21:0/i-21:0/i-19:0)[rac] (SMP0424497)

Organism: Mus musculus
Category: Metabolite Pathway / Metabolic

Description:
Cardiolipin (CL) is an important component of the inner mitochondrial membrane where it constitutes about 20% of the total lipid composition. It is essential for the optimal function of numerous enzymes that are involved in mitochondrial energy metabolism (Wikipedia). Cardiolipin biosynthesis occurs mainly in the mitochondria, but there also exists an alternative synthesis route for CDP-diacylglycerol that takes place in the endoplasmic reticulum. This second route may supplement this pathway. All membrane-localized enzymes are coloured dark green in the image. First, dihydroxyacetone phosphate (or glycerone phosphate) from glycolysis is used by the cytosolic enzyme glycerol-3-phosphate dehydrogenase [NAD(+)] to synthesize sn-glycerol 3-phosphate. Second, the mitochondrial outer membrane enzyme glycerol-3-phosphate acyltransferase esterifies an acyl-group to the sn-1 position of sn-glycerol 3-phosphate to form 1-acyl-sn-glycerol 3-phosphate (lysophosphatidic acid or LPA). Third, the enzyme 1-acyl-sn-glycerol-3-phosphate acyltransferase converts LPA into phosphatidic acid (PA or 1,2-diacyl-sn-glycerol 3-phosphate) by esterifying an acyl-group to the sn-2 position of the glycerol backbone. PA is then transferred to the inner mitochondrial membrane to continue cardiolipin synthesis. Fourth, magnesium-dependent phosphatidate cytidylyltransferase catalyzes the conversion of PA into CDP-diacylglycerol. Fifth, CDP-diacylglycerol--glycerol-3-phosphate 3-phosphatidyltransferase synthesizes phosphatidylglycerophosphate (PGP). Sixth, phosphatidylglycerophosphatase and protein-tyrosine phosphatase dephosphorylates PGP to form phosphatidylglycerol (PG). Last, cardiolipin synthase catalyzes the synthesis of cardiolipin by transferring a phosphatidyl group from a second CDP-diacylglycerol to PG. It requires a divalent metal cation cofactor.

References:
PMID 3027100, PMID 3755721, PMID 3015943, PMID 1721057, PMID 16682971, PMID 16141072